Generated by homology with MetaCyc database (JunGeng/Microbiota-D3): L-arginine biosynthesis I (via L-ornithine)
Organism: an organism or community that the file does not name
4 reactions and 6 genes.

1. carbamoyl phosphate synthase;carbamoyl-phosphate synthetase;carbamoyl phosphate synthetase;glutamine-dependent carbamoyl-phosphate synthase;carbamoyl-phosphate synthase (glutamine-hydrolysing) (CARBPSYN-RXN), EC 6.3.5.5
   2 ATP + L-glutamine + hydrogencarbonate + H2O => 2 ADP + carbamoyl phosphate + L-glutamate + 2 H+ + phosphate  (system)
   Genes: WP_005352795.1 or WP_005354265.1 or WP_005354269.1
   Rhea 18634; KEGG R00575

2. L-ornithine carbamoyltransferase;ornithine carbamoyltransferase, catabolic (ORNCARBAMTRANSFER-RXN), EC 2.1.3.3
   carbamoyl phosphate + L-ornithine <=> L-citrulline + H+ + phosphate  (system)
   Genes: WP_005352843.1
   Rhea 19516; KEGG R01398

3. arginosuccinate synthetase;argininosuccinate synthase (ARGSUCCINSYN-RXN), EC 6.3.4.5
   ATP + L-aspartate + L-citrulline => AMP + L-arginino-succinate + diphosphate + H+  (system)
   Genes: WP_005352819.1
   Rhea 10932; KEGG R01954

4. argininosuccinate lyase;argininosuccinase (ARGSUCCINLYA-RXN), EC 4.3.2.1
   L-arginino-succinate <=> L-arginine + fumarate  (system)
   Genes: WP_005352823.1
   Rhea 24023; KEGG R01086